Plant polysaccharide degradation in Clostridioides difficile 630
Subsystem of AGORA2 Clostridioides difficile 630, a genome-scale metabolic model of Clostridioides difficile 630, version 2.01. It holds 6 reactions and 12 genes.

reaction | equation | compartment | EC | gene rule | PMID
UDP-apiose:apigenin 7-O-beta-D-glucoside 2-O-beta-D-apiofuranosyltransferase | Apigenin 7-O-beta-D-glucoside + UDP-apiose <=> Apigenin 7-O-[beta-D-apiosyl-(1->2)-beta-D-glucoside] + H+ + UDP | cytosol | - | CDIF630_RS15385 | -
a-galactosidase (stachyose) | H2O + Stachyose <=> D-Galactose + Raffinose | cytosol | 3.2.1.22 | - | -
raffinose hydrolyzing enzyme | H2O + Raffinose => D-Fructose + Melibiose | cytosol | 3.2.1.26 | CDIF630_RS10055 | -
a-galactosidase (melibiose) | H2O + Melibiose => D-Galactose + D-glucose | cytosol | 3.2.1.22 | - | -
sucrose hydrolyzing enzyme | H2O + Sucrose => D-Fructose + D-glucose | cytosol | 3.2.1.26 | WP_011861811.1 or CDIF630_RS16525 or WP_011861603.1 or WP_011861780.1 or CDIF630_RS14180 or CDIF630_RS16885 | -
Vicianin hydrolase | Benzaldehyde cyanohydrin + Vicianose <=> H2O + (R)-Vicianin | cytosol | - | CDIF630_RS07565 or CDIF630_RS04995 or CDIF630_RS16755 or CDIF630_RS13855 | -